One subsystem of 1009464.3 (emmamglass/Gardnerella_Pangenome), a genome-scale metabolic model of Gardnerella vaginalis HMP9231: 5 reactions and 6 genes.
The model file names no subsystems; reactions are grouped by the subsystem or pathway that their identifiers have in BiGG, VMH, KEGG or MetaCyc, so a group may be only a fragment of its pathway.
The model names genes by KEGG entries, such as gvh:HMPREF9231_0976. These are probably homologs, not this organism's own genes.

1. ATP:propanoate phosphotransferase, EC 2.7.2.1, 2.7.2.15
   Propionate + ATP <-> Propionyl phosphate + ADP  (cytosol)
   Genes: gvh:HMPREF9231_0976

2. PTAALT-RXN, EC 2.3.1.-, 2.3.1.222, 2.3.1.8
   Phosphate + Propionyl-CoA <-> CoA + Propionyl phosphate  (cytosol)
   Genes: gvh:HMPREF9231_0975

3. 2-Hydroxybutyrate:NAD+ oxidoreductase, EC 1.1.1.27
   2-Hydroxybutyrate + NAD <-> NADH + H+ + 2-Oxobutyrate  (cytosol)
   Genes: gvg:HMPREF0421_20527 or gvh:HMPREF9231_0845

4. 2-Oxobutanoate formate lyase, EC 2.3.1.-, 2.3.1.54
   2-Oxobutyrate + CoA <-> Propionyl-CoA + Formate  (cytosol)
   Genes: gvg:HMPREF0421_20633

5. Propane-1,2-diol:NAD+ oxidoreductase, EC 1.1.1.77
   1,2-Propanediol + NAD <-> NADH + H+ + L-Lactaldehyde  (cytosol)
   Genes: gvh:HMPREF9231_0868

Genes: gvg:HMPREF0421_20633, gvh:HMPREF9231_0976, gvg:HMPREF0421_20527, gvh:HMPREF9231_0845, gvh:HMPREF9231_0975, gvh:HMPREF9231_0868

Subsystem: Propanoate metabolism